Glutathione metabolism in Homo sapiens
Subsystem of recon3d_qflux_pre190612 (kemplab/FBA-pipeline), a genome-scale metabolic model of Homo sapiens. It holds 16 reactions and 25 genes.

1. Glutathione Peroxidase, Extracellular (GTHPe), EC 1.11.1.9
   2 Reduced Glutathione + Hydrogen Peroxide -> 2 H2O + Glutathione Disulfide (Oxidized Glutathione)  (extracellular space)
   Genes: (GPX6) or (GPX1) or (GPX2) or (GPX3) or (GPX7)
   KEGG R00274

2. Gamma-Glutamyltranspeptidase (r0130), EC 3.4.11.4
   H2O + Reduced Glutathione <-> L-Cysteinylglycine + L-Glutamate  (extracellular space)
   Genes: (LOC102724197) or (GGT6) or (GGT1) or (GGT7) or (GGT5) or (GGT2P) or (GGTLC1) or (GGTLC2) and ((LOC102724197) or (GGT6) or (GGT1) or (GGT7) or (GGT5) or (GGT2P) or (GGTLC1))

3. Alanyl Aminopeptidase (Cys-Gly) (E) (AMPTASECGe), EC 3.4.11.2
   H2O + L-Cysteinylglycine -> L-Cysteine + Glycine  (extracellular space)
   Genes: ANPEP
   KEGG R00899
   Note: SAB. rat lumen renal proximal tubule preparation cysteinylglycine metabolism measured due to aminopeptidase M (=N); the annotation in BiGG of strong biochemical evidence in a textbook could not be found in the Google Books version search of this book; intensively sought for human metabolism; human metabolism is likely though not proven directly

4. Gamma-Glutamylcyclotransferase (GGLUCT), EC 2.3.2.4
   5-L-Glutamyl-L-Alanine [extracellular space] -> L-Alanine [cytosol] + 5-Oxoprolinate [cytosol]
   Genes: GGCT

5. 5-Oxoproline Amidohydrolase (ATP-Hydrolysing) (Ir) (OPAHir), EC 3.5.2.9
   2 H2O + ATP + 5-Oxoprolinate -> H+ + ADP + Orthophosphate + L-Glutamate  (cytosol)
   Genes: OPLAH
   Note: AF Added from KEGG

6. Gamma-Glutamylcysteine Synthetase (GLUCYS), EC 6.3.2.2
   ATP + L-Glutamate + L-Cysteine -> H+ + ADP + Orthophosphate + Gamma-L-Glutamyl-L-Cysteine  (cytosol)
   Genes: (GCLC) and (GCLM)
   KEGG R00894

7. Glutathione Synthetase (GTHS), EC 6.3.2.3
   ATP + Glycine + Gamma-L-Glutamyl-L-Cysteine -> H+ + ADP + Orthophosphate + Reduced Glutathione  (cytosol)
   Genes: GSS
   KEGG R00497

8. Glutathione Peroxidase (GTHP), EC 1.11.1.9
   Hydrogen Peroxide + 2 Reduced Glutathione -> 2 H2O + Glutathione Disulfide (Oxidized Glutathione)  (cytosol)
   Genes: (GPX1) or (GPX2) or (GPX4) or (PRDX1) or (PRDX2)

9. Glutathione:NAD+ Oxidoreductase (r0021), EC 1.8.1.7
   NAD+ + 2 Reduced Glutathione <-> H+ + NADH + Glutathione Disulfide (Oxidized Glutathione)  (cytosol)
   Genes: GSR
   Note: IT - fixed proton

10. Glutathione Transport into Mitochondria (GTHRDt)
   H2O [cytosol] + ATP [cytosol] + Reduced Glutathione [cytosol] -> H+ [cytosol] + ADP [cytosol] + Orthophosphate [cytosol] + Reduced Glutathione [mitochondrion]
   Note: TV (8-15-2003) Meister, A, Mitochondrial changes associated with glutathione deficiency, Biochimica et Biophysica Acta 1271 (1995) 35-42. The article reports that this is an active transport but doesn't not specify if it uses atp.

11. Glutathione Peroxidase, Mitochondria (GTHPm), EC 1.11.1.9
   Hydrogen Peroxide + 2 Reduced Glutathione -> 2 H2O + Glutathione Disulfide (Oxidized Glutathione)  (mitochondrion)
   Genes: (PRDX3) or (GPX1) or (GPX4)
   KEGG R00274
   Note: TV (8-15-2003)

12. Glutathione:NAD+ Oxidoreductase (r0022), EC 1.8.1.7
   NAD+ + 2 Reduced Glutathione <-> H+ + NADH + Glutathione Disulfide (Oxidized Glutathione)  (mitochondrion)
   Genes: GSR

13. G-Glutamyltransferase, Extracellular (GTMLTe), EC 2.3.2.2
   L-Alanine [cytosol] + Reduced Glutathione [cytosol] -> L-Cysteinylglycine [extracellular space] + 5-L-Glutamyl-L-Alanine [extracellular space]
   Genes: (GGT1) or (GGT3P)
   Evidence: PMID 15469854
   Note: NCD SAB e see Disussion section of PMID 15469854

14. Gamma-Glutamyltranspeptidase (r0129), EC 3.4.11.4
   H2O + Reduced Glutathione <-> L-Glutamate + L-Cysteinylglycine  (cytosol)
   Genes: (LOC102724197) or (GGT6) or (GGT1) or (GGT7) or (GGT5) or (GGT2P) or (GGTLC1) or (GGTLC2) and ((LOC102724197) or (GGT6) or (GGT1) or (GGT7) or (GGT5) or (GGT2P) or (GGTLC1))

15. Alanyl Aminopeptidase (Cys-Gly) (AMPTASECG), EC 3.4.11.1
   H2O + L-Cysteinylglycine -> L-Cysteine + Glycine  (cytosol)
   Genes: ANPEP
   KEGG R00899
   Note: SAB. activity measured in cytosol rat liver; IT IS leucine aminopeptidase (EC3.4.11.1) NOT alanyl aminopeptidase EC3.4.11.2 which shows > 80% of the activity; sequence homology rat-human not yet verified; annotation 'extracellular' under B column ERROR

16. (5-L-Glutamyl)-L-Amino-Acid 5-Glutamyltransferase (Cyclizing) (r0568), EC 2.3.2.4
   Gamma-L-Glutamyl-L-Cysteine -> L-Cysteine + 5-Oxoprolinate  (cytosol)
   Genes: GGCT
   KEGG R02743